One subsystem of AGORA2 Escherichia coli KTE25, a genome-scale metabolic model of Escherichia coli KTE25, version 2.01: 24 reactions and 23 genes.

1. S-Adenosyl-L-methionine:zymosterol C-methyltransferase
   S-Adenosyl-L-methionine + zymosterol ⇌ S-Adenosyl-L-homocysteine + Fecosterol + H+  (cytosol)
   Genes: WEI_RS05255 or WP_000816232.1

2. S-Adenosyl-L-methionine: Cycloartenol Methyltransferase
   S-Adenosyl-L-methionine + Cycloartenol ⇌ 24-Methylenecycloartanol + S-Adenosyl-L-homocysteine + H+  (cytosol)
   Genes: WEI_RS05255 or WP_000816232.1

3. S-Adenosyl-L-methionine:cytochrome-c-L-lysine N6-methyltransferase
   Protein N6,N6-dimethyl-L-lysine + S-Adenosyl-L-methionine ⇌ Protein N6,N6,N6-trimethyl-L-lysine + S-Adenosyl-L-homocysteine  (cytosol)
   Genes: WEI_RS08790

4. S-Adenosyl-L-methionine:calmodulin-L-lysine N6-methyltransferase
   S-Adenosyl-L-methionine + Calmodulin L-lysine ⇌ S-Adenosyl-L-homocysteine + Calmodulin N6-methyl-L-lysine + H+  (cytosol)
   Genes: WEI_RS08790

5. S-adenosyl-L-methionine:16-methoxy-2,3-dihydro-3-hydroxytabersonine N-methyltransferase
   16-Methoxy-2,3-dihydro-3-hydroxytabersonine + S-Adenosyl-L-methionine ⇌ S-Adenosyl-L-homocysteine + Deacetoxyvindoline + H+  (cytosol)
   Genes: WEI_RS18990 or WP_000805472.1

6. S-Adenosyl-L-methionine:5,7,4-trihydroxyflavone 4-O-methyltransferase
   S-Adenosyl-L-methionine + Apigenin ⇌ Acacetin + S-Adenosyl-L-homocysteine + H+  (cytosol)
   Genes: WP_000098896.1 or WEI_RS11760

7. hydroxycinnamoyl-CoA:anthocyanidin 3,5-diglucoside 5-O-glucoside-6-O-hydroxycinnamoyltransferase
   Caffeoyl-CoA + Pelargonidin 3,5-di-beta-D-glucoside ⇌ CoA + H+ + Pelargonidin 3-glucoside 5-caffeoylglucoside  (cytosol)
   Genes: WEI_RS00720

8. hydroxycinnamoyl-CoA:anthocyanidin 3,5-diglucoside 5-O-glucoside-6-O-hydroxycinnamoyltransferase
   Caffeoyl-CoA + Delphinidin 3,5-diglucoside ⇌ CoA + Delphinidin 3-glucoside 5-caffoyl-glucoside + H+  (cytosol)
   Genes: WEI_RS00720

9. hydroxycinnamoyl-CoA:anthocyanidin 3,5-diglucoside 5-O-glucoside-6-O-hydroxycinnamoyltransferase
   4-coumaroyl-CoA(4-) + Pelargonidin 3,5-di-beta-D-glucoside ⇌ Pelargonidin 3-O-beta-D-glucoside 5-O-(6-coumaroyl-beta-D-glucoside) + CoA  (cytosol)
   Genes: WEI_RS00720

10. hydroxycinnamoyl-CoA:anthocyanidin 3,5-diglucoside 5-O-glucoside-6-O-hydroxycinnamoyltransferase
   4-coumaroyl-CoA(4-) + Delphinidin 3,5-diglucoside ⇌ Delphinidin 3-O-beta-D-glucoside 5-O-(6-coumaroyl-beta-D-glucoside) + CoA  (cytosol)
   Genes: WEI_RS00720

11. hydroxycinnamoyl-CoA:anthocyanidin 3,5-diglucoside 5-O-glucoside-6-O-hydroxycinnamoyltransferase
   Caffeoyl-CoA + Cyanin ⇌ Cyanidin 3-glucoside 5-caffeoylglucoside + CoA + H+  (cytosol)
   Genes: WEI_RS00720

12. hydroxycinnamoyl-CoA:anthocyanidin 3,5-diglucoside 5-O-glucoside-6-O-hydroxycinnamoyltransferase
   4-coumaroyl-CoA(4-) + Cyanin ⇌ Cyanidin 3-O-beta-D-glucoside 5-O-(6-coumaroyl-beta-D-glucoside) + CoA  (cytosol)
   Genes: WEI_RS00720

13. Kievitone-hydrate hydro-lyase
   Kievitone hydrate ⇌ H2O + Kievitone  (cytosol)
   Genes: WEI_RS13100

14. 4-Methylumbelliferyl-acetate acylhydrolase
   4-Methylumbelliferyl acetate + H2O ⇌ Acetate + H+ + Hymecromone  (cytosol)
   Genes: WEI_RS17190 or WP_001524183.1

15. Malonyl-CoA:anthranilate N-malonyltransferase
   anthranilate + Malonyl-CoA ⇌ CoA + N-Malonylanthranilate  (cytosol)
   Genes: WP_001186656.1 or WEI_RS18815

16. (R)-mandelate:NAD+ 2-oxidoreductase
   NAD+ + (R)-Mandelate ⇌ Benzoylformate + H+ + NADH  (cytosol)
   Genes: WP_000799949.1 or WP_001289165.1 or WEI_RS02260

17. quercetin:oxygen 2,3-oxidoreductase (decyclizing)
   O2 + Quercetin ⇌ 2-Protocatechoylphloroglucinolcarboxylate + carbon monoxide  (cytosol)
   Genes: WP_000639815.1

18. Raucaffricine beta-D-glucohydrolase
   H2O + Raucaffricine ⇌ D-glucose + Vomilenine  (cytosol)
   Genes: WP_001525320.1 or WP_001525189.1

19. (R)-(+)-Citronellal:NAD+ Oxidoreductase
   H2O + NAD+ + (R)-(+)-Citronellal ⇌ Citronellate + 2 H+ + NADH  (cytosol)
   Genes: WEI_RS02260 or WP_000799949.1 or WP_001289165.1

20. (S)-(-)-Citronellal:NAD+ Oxidoreductase
   H2O + NAD+ + (S)-3,7-Dimethyloct-6-enal ⇌ Citronellate + 2 H+ + NADH  (cytosol)
   Genes: WP_001289165.1 or WP_000799949.1 or WEI_RS02260

21. thiomorpholine-3-carboxylate:NADP+ 5,6-oxidoreductase
   NADP+ + Thiomorpholine 3-carboxylate ⇌ 3,4-Dehydrothiomorpholine-3-carboxylate + H+ + NADPH  (cytosol)
   Genes: WEI_RS14895 or WP_001179444.1

22. thiomorpholine-3-carboxylate:NAD+ 5,6-oxidoreductase
   NAD+ + Thiomorpholine 3-carboxylate ⇌ 3,4-Dehydrothiomorpholine-3-carboxylate + H+ + NADH  (cytosol)
   Genes: WP_001179444.1 or WEI_RS14895

23. violaxanthin-neoxanthin isomerase (epoxide-opening)
   Violaxanthin ⇌ Neoxanthin  (cytosol)
   Genes: WEI_RS15775 or WEI_RS19720

24. violaxanthin-neoxanthin isomerase (epoxide-opening)
   9-cis-Neoxanthin ⇌ 9-cis-Violaxanthin  (cytosol)
   Genes: WEI_RS15775 or WEI_RS19720

Genes: WEI_RS05255, WP_000816232.1, WEI_RS08790, WEI_RS00720, WEI_RS13100, WEI_RS17190, WP_001524183.1, WP_001186656.1, WEI_RS18815, WEI_RS18990, WP_000805472.1, WP_000799949.1, WP_001289165.1, WEI_RS02260, WP_000639815.1, WP_001525320.1, WP_001525189.1, WP_000098896.1, WEI_RS11760, WEI_RS14895, WP_001179444.1, WEI_RS15775, WEI_RS19720

Subsystem: Flavonoid, isoflavonoid, and polyphenol metabolism